L-tryptophan biosynthesis in an organism or community that the file does not name
Subsystem of output_orthofinder_from_IAI1 (PaulineGHG/aucomana), a genome-scale metabolic model of an organism or community that the file does not name. It holds 6 reactions and 5 genes.

reaction | equation | compartment | EC | gene rule | PMID
fused glutamine amidotransferase (component II) of anthranilate synthase; anthranilate phosphoribosyl transferase | chorismate + L-glutamine <-> H+ + anthranilate + L-glutamate + pyruvate | cytosol | - | (CP000802_1_1366) or (CP000802_1_1365) | -
fused glutamine amidotransferase (component II) of anthranilate synthase; anthranilate phosphoribosyl transferase | N-(5-phosphoribosyl)-anthranilate + diphosphate <-> anthranilate + 5-phospho-α-D-ribose 1-diphosphate | cytosol | - | CP000802_1_1365 | -
fused indole-3-glycerolphosphate synthetase; N-(5-phosphoribosyl)anthranilate isomerase | N-(5-phosphoribosyl)-anthranilate -> 1-(2-carboxyphenylamino)-1-deoxy-D-ribulose 5-phosphate | cytosol | - | CP000802_1_1364 | -
fused indole-3-glycerolphosphate synthetase; N-(5-phosphoribosyl)anthranilate isomerase | H+ + 1-(2-carboxyphenylamino)-1-deoxy-D-ribulose 5-phosphate -> (1S,2R)-1-C-(indol-3-yl)glycerol 3-phosphate + CO2 + H2O | cytosol | - | CP000802_1_1364 | -
tryptophan synthase | (1S,2R)-1-C-(indol-3-yl)glycerol 3-phosphate <-> indole + D-glyceraldehyde 3-phosphate | cytosol | - | (CP000802_1_1363) or (CP000802_1_1362) | -
tryptophan synthase | L-serine + indole -> L-tryptophan + H2O | cytosol | - | (CP000802_1_1363) or (CP000802_1_1362) | -